Pathway: Metabolic pathways - Nocardia yamanashiensis (part 5 of 10)
KEGG pathway nya01100
Organism: Nocardia yamanashiensis (Prokaryotes > Bacteria > Actinomycetota > Nocardia)
The steps and any description are KEGG's general ones. This genome's genes are matched to them by orthology.

Methionine biosynthesis, aspartate => homoserine => methionine (module M00017, partly present):
4. L-Homoserine <=> O-Succinyl-L-homoserine. Succinyl-CoA + L-Homoserine <=> CoA + O-Succinyl-L-homoserine (R01777, EC 2.3.1.46). Catalysed by homoserine O-acetyltransferase/O-succinyltransferase: LTV02_26285; homoserine O-succinyltransferase/O-acetyltransferase: LTV02_33945.
5. O-Succinyl-L-homoserine <=> L-Cystathionine. O-Succinyl-L-homoserine + L-Cysteine <=> L-Cystathionine + Succinate (R03260, EC 2.5.1.48). Catalysed by cystathionine gamma-synthase: LTV02_08800, LTV02_21905.
6. From the product of step 3: L-Homoserine <=> O-Phospho-L-homoserine. Reaction R01771 (thrB), as in step 4 of module M00018.
7. O-Phospho-L-homoserine <=> L-Cystathionine. Reaction R13363. No gene is listed for this step.
8. L-Cystathionine <=> L-Homocysteine. Reaction R01286. No gene is listed for this step.
9. L-Homocysteine <=> L-Methionine. 5-Methyltetrahydrofolate + L-Homocysteine <=> Tetrahydrofolate + L-Methionine (R00946, EC 2.1.1.13). Catalysed by 5-methyltetrahydrofolate--homocysteine methyltransferase: metH (LTV02_13745). Alternatively: 5-Methyltetrahydropteroyltri-L-glutamate + L-Homocysteine <=> Tetrahydropteroyltri-L-glutamate + L-Methionine (R04405, EC 2.1.1.14). Catalysed by 5-methyltetrahydropteroyltriglutamate--homocysteine methyltransferase: metE (LTV02_24960).

Leucine degradation, leucine => acetoacetate + acetyl-CoA (module M00036, partly present):
1. L-Leucine <=> 4-Methyl-2-oxopentanoate. L-Leucine + 2-Oxoglutarate <=> 4-Methyl-2-oxopentanoate + L-Glutamate (R01090, EC 2.6.1.42). Catalysed by branched-chain amino acid aminotransferase: LTV02_33935.
2. 4-Methyl-2-oxopentanoate + Enzyme N6-(lipoyl)lysine => [Dihydrolipoyllysine-residue (2-methylpropanoyl)transferase] S-(3-methylbutanoyl)dihydrolipoyllysine. 4-Methyl-2-oxopentanoate + Thiamin diphosphate <=> 3-Methyl-1-hydroxybutyl-ThPP + CO2 (R07601, EC 1.2.4.4). Catalysed by 2-oxoisovalerate dehydrogenase E1 component subunit alpha: pdhA (LTV02_25635); 2-oxoisovalerate dehydrogenase E1 component subunit beta: LTV02_25640; 2-oxoisovalerate dehydrogenase E1 component: LTV02_07310. Then: 3-Methyl-1-hydroxybutyl-ThPP + Enzyme N6-(lipoyl)lysine <=> [Dihydrolipoyllysine-residue (2-methylpropanoyl)transferase] S-(3-methylbutanoyl)dihydrolipoyllysine + Thiamin diphosphate (R07602, EC 1.2.4.4). Catalysed by 2-oxoisovalerate dehydrogenase E1 component subunit alpha: pdhA; 2-oxoisovalerate dehydrogenase E1 component subunit beta: LTV02_25640; 2-oxoisovalerate dehydrogenase E1 component: LTV02_07310.
3. [Dihydrolipoyllysine-residue (2-methylpropanoyl)transferase] S-(3-methylbutanoyl)dihydrolipoyllysine <=> 3-Methylbutanoyl-CoA + Enzyme N6-(dihydrolipoyl)lysine. 3-Methylbutanoyl-CoA + Enzyme N6-(dihydrolipoyl)lysine <=> CoA + [Dihydrolipoyllysine-residue (2-methylpropanoyl)transferase] S-(3-methylbutanoyl)dihydrolipoyllysine (R04097, EC 2.3.1.168). Catalysed by 2-oxoisovalerate dehydrogenase E2 component (dihydrolipoyl transacylase): LTV02_25645.
4. Enzyme N6-(dihydrolipoyl)lysine <=> Enzyme N6-(lipoyl)lysine. Reaction R07618 (lpdA), as in step 6 of module M00009.
5. From the product of step 3: 3-Methylbutanoyl-CoA <=> 3-Methylcrotonyl-CoA. 3-Methylbutanoyl-CoA + FAD <=> 3-Methylcrotonyl-CoA + FADH2 (R04095, EC 1.3.8.7). Catalysed by acyl-CoA dehydrogenase: LTV02_09380, LTV02_14240, LTV02_19665, LTV02_22270, LTV02_22280, LTV02_29150, LTV02_33455, LTV02_33635, LTV02_37555, LTV02_37580.
6. 3-Methylcrotonyl-CoA <=> 3-Methylglutaconyl-CoA. ATP + 3-Methylcrotonyl-CoA + HCO3- <=> ADP + Orthophosphate + 3-Methylglutaconyl-CoA (R04138, EC 6.4.1.4). Catalysed by 3-methylcrotonyl-CoA carboxylase alpha subunit: LTV02_23775; 3-methylcrotonyl-CoA carboxylase beta subunit: LTV02_23780.
7. 3-Methylglutaconyl-CoA <=> (S)-3-Hydroxy-3-methylglutaryl-CoA. Reaction R02085. No gene is listed for this step.
8. (S)-3-Hydroxy-3-methylglutaryl-CoA <=> Acetoacetate. (S)-3-Hydroxy-3-methylglutaryl-CoA <=> Acetyl-CoA + Acetoacetate (R01360, EC 4.1.3.4). Catalysed by hydroxymethylglutaryl-CoA lyase: LTV02_12150, LTV02_20835.

Menaquinone biosynthesis, chorismate (+ polyprenyl-PP) => menaquinol (module M00116, partly present):
1. Chorismate <=> Isochorismate (R01717, EC 5.4.4.2). Catalysed by isochorismate synthase: LTV02_19725, LTV02_20190, LTV02_32800.
2. Isochorismate <=> 2-Succinyl-5-enolpyruvyl-6-hydroxy-3-cyclohexene-1-carboxylate. Isochorismate + 2-Oxoglutarate <=> 2-Succinyl-5-enolpyruvyl-6-hydroxy-3-cyclohexene-1-carboxylate + CO2 (R08165, EC 2.2.1.9). Catalysed by 2-succinyl-5-enolpyruvyl-6-hydroxy-3-cyclohexene-1-carboxylate synthase: menD (LTV02_20200), menD (LTV02_24415).
3. 2-Succinyl-5-enolpyruvyl-6-hydroxy-3-cyclohexene-1-carboxylate <=> (1R,6R)-6-Hydroxy-2-succinylcyclohexa-2,4-diene-1-carboxylate. Reaction R08166. No gene is listed for this step.
4. (1R,6R)-6-Hydroxy-2-succinylcyclohexa-2,4-diene-1-carboxylate <=> 2-Succinylbenzoate. 2-Succinylbenzoate + H2O <=> (1R,6R)-6-Hydroxy-2-succinylcyclohexa-2,4-diene-1-carboxylate (R04031, EC 4.2.1.113). Catalysed by o-succinylbenzoate synthase: LTV02_32400.
5. 2-Succinylbenzoate <=> 2-Succinylbenzoyl-CoA. ATP + 2-Succinylbenzoate + CoA <=> AMP + Diphosphate + 2-Succinylbenzoyl-CoA (R04030, EC 6.2.1.26). Catalysed by o-succinylbenzoate---CoA ligase: LTV02_20195, menE (LTV02_24455).
6. 2-Succinylbenzoyl-CoA <=> 1,4-Dihydroxy-2-naphthoyl-CoA. 2-Succinylbenzoyl-CoA <=> 1,4-Dihydroxy-2-naphthoyl-CoA + H2O (R07263, EC 4.1.3.36). Catalysed by naphthoate synthase: LTV02_24430.
7. 1,4-Dihydroxy-2-naphthoyl-CoA <=> 1,4-Dihydroxy-2-naphthoate. 1,4-Dihydroxy-2-naphthoyl-CoA + H2O <=> 1,4-Dihydroxy-2-naphthoate + CoA (R07262, EC 3.1.2.28). Catalysed by 1,4-dihydroxy-2-naphthoyl-CoA hydrolase: LTV02_14110.
8. 1,4-Dihydroxy-2-naphthoate + all-trans-Polyprenyl diphosphate <=> Demethylmenaquinol. all-trans-Polyprenyl diphosphate + 1,4-Dihydroxy-2-naphthoate <=> Demethylmenaquinol + Diphosphate + CO2 (R10757, EC 2.5.1.74). Catalysed by 1,4-dihydroxy-2-naphthoate polyprenyltransferase: LTV02_24500.
9. Demethylmenaquinol <=> Menaquinol. Demethylmenaquinol + S-Adenosyl-L-methionine <=> Menaquinol + S-Adenosyl-L-homocysteine (R09736, EC 2.1.1.163). Catalysed by demethylmenaquinone methyltransferase / 2-methoxy-6-polyprenyl-1,4-benzoquinol methylase: LTV02_24380.

Cobalamin biosynthesis, cobyrinate a,c-diamide => cobalamin (module M00122, partly present):
1. Cob(II)yrinate a,c diamide <=> Adenosyl cobyrinate a,c diamide. 2 ATP + 2 Cob(II)yrinate a,c diamide + [Reduced NADPH---hemoprotein reductase] <=> 2 Triphosphate + 2 Adenosyl cobyrinate a,c diamide + [Oxidized NADPH---hemoprotein reductase] (R12184, EC 2.5.1.17). Catalysed by cob(I)alamin adenosyltransferase: LTV02_25295; cob(I)alamin adenosyltransferase: cobO (LTV02_01870).
2. Adenosyl cobyrinate a,c diamide <=> Adenosyl cobyrinate hexaamide. Adenosyl cobyrinate a,c diamide + 4 L-Glutamine + 4 ATP + 4 H2O <=> Adenosyl cobyrinate hexaamide + 4 L-Glutamate + 4 Orthophosphate + 4 ADP (R05225, EC 6.3.5.10). Catalysed by adenosylcobyric acid synthase: LTV02_01835.
3. Adenosyl cobyrinate hexaamide <=> Adenosyl cobinamide. ATP + Adenosyl cobyrinate hexaamide + (R)-1-Aminopropan-2-ol <=> ADP + Orthophosphate + Adenosyl cobinamide (R07302, EC 6.3.1.10). Catalysed by adenosylcobinamide-phosphate synthase: LTV02_17645.
4. Adenosyl cobinamide <=> Adenosyl cobinamide phosphate. Reaction R05221 or R06558. No gene is listed for this step.
Alternative to steps 3-4: Adenosyl cobyrinate hexaamide <=> Adenosyl cobinamide phosphate. Adenosyl cobyrinate hexaamide + D-1-Aminopropan-2-ol O-phosphate + ATP <=> Adenosyl cobinamide phosphate + ADP + Orthophosphate (R06529, EC 6.3.1.10). Catalysed by adenosylcobinamide-phosphate synthase: LTV02_17645.
5. Adenosyl cobinamide phosphate <=> Adenosine-GDP-cobinamide. Reaction R05222. No gene is listed for this step.
6. New starting compound: Dimethylbenzimidazole <=> N1-(5-Phospho-alpha-D-ribosyl)-5,6-dimethylbenzimidazole. Nicotinate D-ribonucleotide + Dimethylbenzimidazole <=> Nicotinate + N1-(5-Phospho-alpha-D-ribosyl)-5,6-dimethylbenzimidazole + H+ (R04148, EC 2.4.2.21). Catalysed by nicotinate-nucleotide--dimethylbenzimidazole phosphoribosyltransferase: cobT (LTV02_33990).
7. N1-(5-Phospho-alpha-D-ribosyl)-5,6-dimethylbenzimidazole <=> alpha-Ribazole. N1-(5-Phospho-alpha-D-ribosyl)-5,6-dimethylbenzimidazole + H2O <=> alpha-Ribazole + Orthophosphate (R04594, EC 3.1.3.73). Catalysed by alpha-ribazole phosphatase: LTV02_35305; ribonuclease H / adenosylcobalamin/alpha-ribazole phosphatase: LTV02_17610.
8. Adenosine-GDP-cobinamide + alpha-Ribazole <=> Cobamide coenzyme. Cobamide coenzyme + GMP <=> Adenosine-GDP-cobinamide + alpha-Ribazole (R05223, EC 2.7.8.26). Catalysed by adenosylcobinamide-GDP ribazoletransferase: LTV02_33995.

Tryptophan biosynthesis, chorismate => tryptophan (module M00023, partly present):
1. Chorismate <=> Anthranilate. Chorismate + Ammonia <=> Anthranilate + Pyruvate + H2O (R00985, EC 4.1.3.27). Catalysed by anthranilate synthase component I: LTV02_35135. Alternatively: Chorismate + L-Glutamine <=> Anthranilate + Pyruvate + L-Glutamate (R00986, EC 4.1.3.27). Catalysed by anthranilate synthase component I: LTV02_35135.
2. Anthranilate <=> N-(5-Phospho-D-ribosyl)anthranilate. N-(5-Phospho-D-ribosyl)anthranilate + Diphosphate <=> Anthranilate + 5-Phospho-alpha-D-ribose 1-diphosphate (R01073, EC 2.4.2.18). Catalysed by anthranilate phosphoribosyltransferase: trpD (LTV02_34250).
3. N-(5-Phospho-D-ribosyl)anthranilate <=> 1-(2-Carboxyphenylamino)-1-deoxy-D-ribulose 5-phosphate (R03509, EC 5.3.1.24). Catalysed by phosphoribosylanthranilate isomerase: LTV02_08395, LTV02_21045; phosphoribosyl isomerase A: priA.
4. 1-(2-Carboxyphenylamino)-1-deoxy-D-ribulose 5-phosphate <=> Indoleglycerol phosphate. 1-(2-Carboxyphenylamino)-1-deoxy-D-ribulose 5-phosphate <=> Indoleglycerol phosphate + CO2 + H2O (R03508, EC 4.1.1.48). Catalysed by indole-3-glycerol phosphate synthase: trpC (LTV02_35145).
5. Indoleglycerol phosphate <=> L-Tryptophan. L-Serine + Indoleglycerol phosphate <=> L-Tryptophan + D-Glyceraldehyde 3-phosphate + H2O (R02722, EC 4.2.1.20). Catalysed by tryptophan synthase alpha chain: trpA (LTV02_02725), trpA (LTV02_35155); tryptophan synthase beta chain: trpB (LTV02_02730), trpB (LTV02_35150).

Riboflavin biosynthesis, plants and bacteria, GTP => riboflavin/FMN/FAD (module M00125, partly present):
1. GTP <=> 2,5-Diamino-6-(5-phospho-D-ribosylamino)pyrimidin-4(3H)-one. GTP + 4 H2O <=> Formate + 2,5-Diamino-6-(5-phospho-D-ribosylamino)pyrimidin-4(3H)-one + 2 Orthophosphate (R00425, EC 3.5.4.25). Catalysed by GTP cyclohydrolase II: LTV02_11180, LTV02_11185, LTV02_24125; 3,4-dihydroxy 2-butanone 4-phosphate synthase / GTP cyclohydrolase II: ribB (LTV02_04255), LTV02_06870, LTV02_38660.
2. 2,5-Diamino-6-(5-phospho-D-ribosylamino)pyrimidin-4(3H)-one <=> 5-Amino-6-(5'-phosphoribosylamino)uracil. Reaction R03459. No gene is listed for this step.
3. 5-Amino-6-(5'-phosphoribosylamino)uracil <=> 5-Amino-6-(5'-phospho-D-ribitylamino)uracil. Reaction R03458. No gene is listed for this step.
4. 5-Amino-6-(5'-phospho-D-ribitylamino)uracil <=> 5-Amino-6-(1-D-ribitylamino)uracil. Reaction R07280. No gene is listed for this step.
5. New starting compound: D-Ribulose 5-phosphate <=> L-3,4-Dihydroxybutan-2-one 4-phosphate. D-Ribulose 5-phosphate <=> L-3,4-Dihydroxybutan-2-one 4-phosphate + Formate (R07281, EC 4.1.99.12). Catalysed by 3,4-dihydroxy 2-butanone 4-phosphate synthase: ribB; 3,4-dihydroxy 2-butanone 4-phosphate synthase / GTP cyclohydrolase II: ribB, LTV02_06870, LTV02_38660.
6. 5-Amino-6-(1-D-ribitylamino)uracil + L-3,4-Dihydroxybutan-2-one 4-phosphate <=> 6,7-Dimethyl-8-(D-ribityl)lumazine. 5-Amino-6-(1-D-ribitylamino)uracil + L-3,4-Dihydroxybutan-2-one 4-phosphate <=> 6,7-Dimethyl-8-(D-ribityl)lumazine + 2 H2O + Orthophosphate (R04457, EC 2.5.1.78). Catalysed by 6,7-dimethyl-8-ribityllumazine synthase: ribH (LTV02_06875), LTV02_20655.
7. 6,7-Dimethyl-8-(D-ribityl)lumazine <=> Riboflavin. 2 6,7-Dimethyl-8-(D-ribityl)lumazine <=> Riboflavin + 5-Amino-6-(1-D-ribitylamino)uracil (R00066, EC 2.5.1.9). Catalysed by riboflavin synthase: LTV02_06865.
8. Riboflavin <=> FMN. ATP + Riboflavin <=> ADP + FMN (R00549, EC 2.7.1.26). Catalysed by riboflavin kinase / FMN adenylyltransferase: LTV02_02235.
9. FMN <=> FAD. ATP + FMN <=> Diphosphate + FAD (R00161, EC 2.7.7.2). Catalysed by riboflavin kinase / FMN adenylyltransferase: LTV02_02235.

De novo pyrimidine biosynthesis, glutamine (+ PRPP) => UMP (module M00051, partly present):
1. L-Glutamine <=> Carbamoyl phosphate. Reaction R00575 (carB, carA), as in step 2 of module M00978.
2. Carbamoyl phosphate <=> N-Carbamoyl-L-aspartate. Carbamoyl phosphate + L-Aspartate <=> Orthophosphate + N-Carbamoyl-L-aspartate (R01397, EC 2.1.3.2). Catalysed by aspartate carbamoyltransferase catalytic subunit: LTV02_06705.
3. N-Carbamoyl-L-aspartate <=> (S)-Dihydroorotate. (S)-Dihydroorotate + H2O <=> N-Carbamoyl-L-aspartate (R01993, EC 3.5.2.3). Catalysed by dihydroorotase: LTV02_06710.
4. (S)-Dihydroorotate <=> Orotate. (S)-Dihydroorotate + Quinone <=> Orotate + Hydroquinone (R01868, EC 1.3.5.2). Catalysed by dihydroorotate dehydrogenase: LTV02_11210.
5. Orotate + 5-Phospho-alpha-D-ribose 1-diphosphate <=> Orotidine 5'-phosphate. Orotidine 5'-phosphate + Diphosphate <=> Orotate + 5-Phospho-alpha-D-ribose 1-diphosphate (R01870, EC 2.4.2.10). Catalysed by orotate phosphoribosyltransferase: pyrE (LTV02_33150).
6. Orotidine 5'-phosphate <=> UMP. Orotidine 5'-phosphate <=> UMP + CO2 (R00965, EC 4.1.1.23). Catalysed by orotidine-5'-phosphate decarboxylase: pyrF (LTV02_06730).

F420 biosynthesis, archaea (module M00378, partly present):
1. 5-Amino-6-(1-D-ribitylamino)uracil <=> 5-Amino-5-(4-hydroxybenzyl)-6-(D-ribitylimino)-5,6-dihydrouracil. 5-Amino-6-(1-D-ribitylamino)uracil + L-Tyrosine + S-Adenosyl-L-methionine <=> 5-Amino-5-(4-hydroxybenzyl)-6-(D-ribitylimino)-5,6-dihydrouracil + Iminoglycine + L-Methionine + 5'-Deoxyadenosine (R12161, EC 2.5.1.147). Catalysed by FO synthase: LTV02_21365.
2. 5-Amino-5-(4-hydroxybenzyl)-6-(D-ribitylimino)-5,6-dihydrouracil <=> 7,8-Didemethyl-8-hydroxy-5-deazariboflavin. 5-Amino-5-(4-hydroxybenzyl)-6-(D-ribitylimino)-5,6-dihydrouracil + S-Adenosyl-L-methionine <=> 7,8-Didemethyl-8-hydroxy-5-deazariboflavin + Ammonia + L-Methionine + 5'-Deoxyadenosine (R12162, EC 4.3.1.32). Catalysed by FO synthase: LTV02_21365.
3. New starting compound: (2S)-2-Phospholactate <=> (2S)-Lactyl-2-diphospho-5'-guanosine. (2S)-2-Phospholactate + GTP <=> (2S)-Lactyl-2-diphospho-5'-guanosine + Diphosphate (R09397, EC 2.7.7.68). Catalysed by 2-phospho-L-lactate/phosphoenolpyruvate guanylyltransferase: cofC (LTV02_00985).
4. (2S)-Lactyl-2-diphospho-5'-guanosine + 7,8-Didemethyl-8-hydroxy-5-deazariboflavin <=> Coenzyme F420-0. 7,8-Didemethyl-8-hydroxy-5-deazariboflavin + (2S)-Lactyl-2-diphospho-5'-guanosine <=> Coenzyme F420-0 + GMP (R09398, EC 2.7.8.28). Catalysed by LPPG:FO 2-phospho-L-lactate transferase: cofD (LTV02_20670).
5. Coenzyme F420-0 <=> Coenzyme F420-1. Coenzyme F420-0 + GTP + L-Glutamate <=> Coenzyme F420-1 + GDP + Orthophosphate (R09399, EC 6.3.2.31). Catalysed by dehydro coenzyme F420 reductase / coenzyme F420-0:L-glutamate ligase / coenzyme F420-1:gamma-L-glutamate ligase: LTV02_20665.
6. Coenzyme F420-1 <=> Coenzyme F420. Coenzyme F420-1 + GTP + L-Glutamate <=> Coenzyme F420 + GDP + Orthophosphate (R09400, EC 6.3.2.34). Catalysed by dehydro coenzyme F420 reductase / coenzyme F420-0:L-glutamate ligase / coenzyme F420-1:gamma-L-glutamate ligase: LTV02_20665.

Pimeloyl-ACP biosynthesis, BioC-BioH pathway, malonyl-ACP => pimeloyl-ACP (module M00572, partly present):
1. Malonyl-[acyl-carrier protein] <=> Malonyl-[acp] methyl ester. Reaction R09543. No gene is listed for this step.
2. Malonyl-[acp] methyl ester <=> 3-Ketoglutaryl-[acp] methyl ester. Malonyl-[acp] methyl ester + Malonyl-[acyl-carrier protein] <=> 3-Ketoglutaryl-[acp] methyl ester + CO2 + Acyl-carrier protein (R10115, EC 2.3.1.179). Catalysed by 3-oxoacyl-[acyl-carrier-protein] synthase II: fabF, LTV02_35470.
3. 3-Ketoglutaryl-[acp] methyl ester <=> 3-Hydroxyglutaryl-[acp] methyl ester. 3-Ketoglutaryl-[acp] methyl ester + NADPH + H+ <=> 3-Hydroxyglutaryl-[acp] methyl ester + NADP+ (R10116, EC 1.1.1.100). Catalysed by 3-oxoacyl-[acyl-carrier protein] reductase: LTV02_03810, LTV02_09400, LTV02_10665, LTV02_14820, LTV02_15645, LTV02_17010, LTV02_28795, LTV02_32830, fabG.
4. 3-Hydroxyglutaryl-[acp] methyl ester <=> Enoylglutaryl-[acp] methyl ester. 3-Hydroxyglutaryl-[acp] methyl ester <=> Enoylglutaryl-[acp] methyl ester + H2O (R10117, EC 4.2.1.59). Catalysed by 3-hydroxyacyl-[acyl-carrier-protein] dehydratase: LTV02_00330, LTV02_00335.
5. Enoylglutaryl-[acp] methyl ester <=> Glutaryl-[acp] methyl ester. Reaction R10118. No gene is listed for this step.
6. Glutaryl-[acp] methyl ester <=> 3-Ketopimeloyl-[acp] methyl ester. Glutaryl-[acp] methyl ester + Malonyl-[acyl-carrier protein] <=> 3-Ketopimeloyl-[acp] methyl ester + CO2 + Acyl-carrier protein (R10119, EC 2.3.1.179). Catalysed by 3-oxoacyl-[acyl-carrier-protein] synthase II: fabF, LTV02_35470.
7. 3-Ketopimeloyl-[acp] methyl ester <=> 3-Hydroxypimeloyl-[acp] methyl ester. 3-Ketopimeloyl-[acp] methyl ester + NADPH + H+ <=> 3-Hydroxypimeloyl-[acp] methyl ester + NADP+ (R10120, EC 1.1.1.100). Catalysed by 3-oxoacyl-[acyl-carrier protein] reductase: LTV02_03810, LTV02_09400, LTV02_10665, LTV02_14820, LTV02_15645, LTV02_17010, LTV02_28795, LTV02_32830, fabG.
8. 3-Hydroxypimeloyl-[acp] methyl ester <=> Enoylpimeloyl-[acp] methyl ester. 3-Hydroxypimeloyl-[acp] methyl ester <=> Enoylpimeloyl-[acp] methyl ester + H2O (R10121, EC 4.2.1.59). Catalysed by 3-hydroxyacyl-[acyl-carrier-protein] dehydratase: LTV02_00330, LTV02_00335.
9. Enoylpimeloyl-[acp] methyl ester <=> Pimeloyl-[acyl-carrier protein] methyl ester. Reaction R10122. No gene is listed for this step.
10. Pimeloyl-[acyl-carrier protein] methyl ester <=> Pimeloyl-[acyl-carrier protein]. Reaction R09725. No gene is listed for this step.

Thiamine biosynthesis, prokaryotes, AIR (+ DXP/glycine) => TMP/TPP (module M00895, partly present):
1. Sulfur-carrier protein <=> Adenylyl-[sulfur-carrier protein]. Reaction R07459. No gene is listed for this step.
2. Adenylyl-[sulfur-carrier protein] <=> Thiocarboxy-[sulfur-carrier protein]. Reaction R07461. No gene is listed for this step.
3. New starting compound: Glycine <=> Iminoglycine. Glycine + Oxygen <=> Iminoglycine + Hydrogen peroxide (R07463, EC 1.4.3.19). Catalysed by glycine oxidase: LTV02_33415.
4. 1-Deoxy-D-xylulose 5-phosphate + Iminoglycine + Thiocarboxy-[sulfur-carrier protein] <=> 2-[(2R,5Z)-2-Carboxy-4-methylthiazol-5(2H)-ylidene]ethyl phosphate. 1-Deoxy-D-xylulose 5-phosphate + Iminoglycine + Thiocarboxy-[sulfur-carrier protein] <=> 2-[(2R,5Z)-2-Carboxy-4-methylthiazol-5(2H)-ylidene]ethyl phosphate + Sulfur-carrier protein + 2 H2O (R10247, EC 2.8.1.10). Catalysed by thiazole synthase: LTV02_33425.
5. 2-[(2R,5Z)-2-Carboxy-4-methylthiazol-5(2H)-ylidene]ethyl phosphate <=> 2-(2-Carboxy-4-methylthiazol-5-yl)ethyl phosphate. Reaction R09977. No gene is listed for this step.
6. New starting compound: Aminoimidazole ribotide <=> 4-Amino-2-methyl-5-(phosphooxymethyl)pyrimidine. Aminoimidazole ribotide + S-Adenosyl-L-methionine <=> 4-Amino-2-methyl-5-(phosphooxymethyl)pyrimidine + 5'-Deoxyadenosine + L-Methionine + Formate + CO (R03472, EC 4.1.99.17). Catalysed by phosphomethylpyrimidine synthase: thiC (LTV02_33600).
7. 4-Amino-2-methyl-5-(phosphooxymethyl)pyrimidine <=> 4-Amino-5-hydroxymethyl-2-methylpyrimidine diphosphate. ATP + 4-Amino-2-methyl-5-(phosphooxymethyl)pyrimidine <=> ADP + 4-Amino-5-hydroxymethyl-2-methylpyrimidine diphosphate (R04509, EC 2.7.4.7). Catalysed by hydroxymethylpyrimidine/phosphomethylpyrimidine kinase: thiD (LTV02_33505).
8. 4-Amino-5-hydroxymethyl-2-methylpyrimidine diphosphate + 2-(2-Carboxy-4-methylthiazol-5-yl)ethyl phosphate <=> Thiamin monophosphate. 4-Amino-5-hydroxymethyl-2-methylpyrimidine diphosphate + 2-(2-Carboxy-4-methylthiazol-5-yl)ethyl phosphate <=> Thiamin monophosphate + Diphosphate + CO2 (R10712, EC 2.5.1.3). Catalysed by thiamine-phosphate pyrophosphorylase: thiE (LTV02_33410).
9. Thiamin monophosphate <=> Thiamin diphosphate. ATP + Thiamin monophosphate <=> ADP + Thiamin diphosphate (R00617, EC 2.7.4.16). Catalysed by thiamine-monophosphate kinase: LTV02_01010.

Shikimate pathway, phosphoenolpyruvate + erythrose-4P => chorismate (module M00022, partly present):
1. Phosphoenolpyruvate + D-Erythrose 4-phosphate <=> 2-Dehydro-3-deoxy-D-arabino-heptonate 7-phosphate. Phosphoenolpyruvate + D-Erythrose 4-phosphate + H2O <=> 2-Dehydro-3-deoxy-D-arabino-heptonate 7-phosphate + Orthophosphate (R01826, EC 2.5.1.54). Catalysed by 3-deoxy-7-phosphoheptulonate synthase: LTV02_28080, LTV02_34390.
2. 2-Dehydro-3-deoxy-D-arabino-heptonate 7-phosphate <=> 3-Dehydroquinate. 2-Dehydro-3-deoxy-D-arabino-heptonate 7-phosphate <=> 3-Dehydroquinate + Orthophosphate (R03083, EC 4.2.3.4). Catalysed by 3-dehydroquinate synthase: aroB (LTV02_06520).
3. 3-Dehydroquinate <=> 3-Dehydroshikimate. 3-Dehydroquinate <=> 3-Dehydroshikimate + H2O (R03084, EC 4.2.1.10). Catalysed by 3-dehydroquinate dehydratase II: aroQ (LTV02_32635).
4. 3-Dehydroshikimate <=> Shikimate. Reaction R02413. No gene is listed for this step.
5. Shikimate <=> Shikimate 3-phosphate. Reaction R02412. No gene is listed for this step.
6. Shikimate 3-phosphate <=> 5-O-(1-Carboxyvinyl)-3-phosphoshikimate. Phosphoenolpyruvate + Shikimate 3-phosphate <=> Orthophosphate + 5-O-(1-Carboxyvinyl)-3-phosphoshikimate (R03460, EC 2.5.1.19). Catalysed by 3-phosphoshikimate 1-carboxyvinyltransferase: aroA (LTV02_20480).
7. 5-O-(1-Carboxyvinyl)-3-phosphoshikimate <=> Chorismate. 5-O-(1-Carboxyvinyl)-3-phosphoshikimate <=> Chorismate + Orthophosphate (R01714, EC 4.2.3.5). Catalysed by chorismate synthase: aroC (LTV02_06535).

Trans-cinnamate degradation, trans-cinnamate => acetyl-CoA (module M00545, partly present):
1. trans-Cinnamate <=> cis-3-(3-Carboxyethenyl)-3,5-cyclohexadiene-1,2-diol. trans-Cinnamate + Oxygen + NADH + H+ <=> cis-3-(3-Carboxyethenyl)-3,5-cyclohexadiene-1,2-diol + NAD+ (R06783, EC 1.14.12.19). Catalysed by 3-phenylpropionate/trans-cinnamate dioxygenase ferredoxin reductase component: LTV02_14650, LTV02_18400, LTV02_38145.
2. cis-3-(3-Carboxyethenyl)-3,5-cyclohexadiene-1,2-diol <=> trans-2,3-Dihydroxycinnamate. Reaction R06785. No gene is listed for this step.
3. From the substrate of step 1: trans-Cinnamate <=> trans-3-Hydroxycinnamate. Reaction R06781. No gene is listed for this step.
4. trans-3-Hydroxycinnamate <=> trans-2,3-Dihydroxycinnamate. trans-3-Hydroxycinnamate + Oxygen + NADH + H+ <=> trans-2,3-Dihydroxycinnamate + H2O + NAD+ (R06787, EC 1.14.13.127). Catalysed by 3-(3-hydroxy-phenyl)propionate hydroxylase: LTV02_16575, LTV02_34010.
5. trans-2,3-Dihydroxycinnamate <=> 2-Hydroxy-6-ketononatrienedioate. Reaction R06788. No gene is listed for this step.
6. 2-Hydroxy-6-ketononatrienedioate <=> 2-Hydroxy-2,4-pentadienoate. Reaction R06789. No gene is listed for this step.
7. 2-Hydroxy-2,4-pentadienoate <=> 4-Hydroxy-2-oxopentanoate. 2-Hydroxy-2,4-pentadienoate + H2O <=> 4-Hydroxy-2-oxopentanoate (R02601, EC 4.2.1.80). Catalysed by 2-keto-4-pentenoate hydratase: LTV02_28930.
8. 4-Hydroxy-2-oxopentanoate <=> Acetaldehyde. Acetaldehyde + Pyruvate <=> 4-Hydroxy-2-oxopentanoate (R00750, EC 4.1.3.39). Catalysed by 4-hydroxy 2-oxovalerate aldolase: dmpG (LTV02_28940).
9. Acetaldehyde <=> Acetyl-CoA. Acetaldehyde + CoA + NAD+ <=> Acetyl-CoA + NADH + H+ (R00228, EC 1.2.1.10). Catalysed by acetaldehyde dehydrogenase: LTV02_28935.

Mycolic acid biosynthesis, meromycolic acid + alpha-carboxyacyl-CoA + trehalose => TMM => TDM/mAGP/GMM (module M00887, partly present):
1. Very-long-chain acyl-CoA <=> Very-long-chain alpha-carboxyacyl-CoA. ATP + Very-long-chain acyl-CoA + HCO3- <=> ADP + Orthophosphate + Very-long-chain alpha-carboxyacyl-CoA (R13256, EC 6.4.1.-). Catalysed by acetyl-CoA/propionyl-CoA/long-chain acyl-CoA carboxylase, biotin carboxylase, biotin carboxyl carrier protein: LTV02_25835; long-chain acyl-CoA carboxylase carboxyl transferase subunit: LTV02_30765; propionyl-CoA/long-chain acyl-CoA carboxylase carboxyl transferase subunit: LTV02_25860.
2. New starting compound: Meromycolic acid <=> Meromycoloyl-[acp Pks13]. ATP + Meromycolic acid + Acyl-carrier protein <=> AMP + Diphosphate + Meromycoloyl-[acp Pks13] (R13274, EC 6.2.1.-). Catalysed by fatty acyl-AMP ligase FadD32: LTV02_30775, LTV02_36515.
3. Meromycoloyl-[acp Pks13] + Very-long-chain alpha-carboxyacyl-CoA + alpha,alpha-Trehalose <=> Trehalose mycolic-beta-ketoester. Meromycoloyl-[acp] + Very-long-chain alpha-carboxyacyl-CoA + alpha,alpha-Trehalose <=> Trehalose mycolic-beta-ketoester + CoA + CO2 + Acyl-carrier protein (R13275). Catalysed by polyketide synthase 13: pks13 (LTV02_30770).
4. Trehalose mycolic-beta-ketoester <=> Trehalose monomycolate. Reaction R13276. No gene is listed for this step.
5. Trehalose monomycolate <=> Trehalose dimycolate. 2 Trehalose monomycolate <=> alpha,alpha-Trehalose + Trehalose dimycolate (R13277, EC 2.3.1.122). Catalysed by diacylglycerol O-acyltransferase / trehalose O-mycolyltransferase / mycolyltransferase Ag85: LTV02_23540, LTV02_27470, LTV02_30795, LTV02_30805, LTV02_30810, LTV02_30830, LTV02_30835, LTV02_30840, LTV02_32165, LTV02_33595.
6. From the product of step 4: Trehalose monomycolate <=> mAGP. Trehalose monomycolate + AGP <=> alpha,alpha-Trehalose + mAGP (R13278, EC 2.3.1.-). Catalysed by diacylglycerol O-acyltransferase / trehalose O-mycolyltransferase / mycolyltransferase Ag85: LTV02_23540, LTV02_27470, LTV02_30795, LTV02_30805, LTV02_30810, LTV02_30830, LTV02_30835, LTV02_30840, LTV02_32165, LTV02_33595.
7. From the product of step 4: Trehalose monomycolate + D-Glucose <=> Glucose monomycolate. Trehalose monomycolate + D-Glucose <=> alpha,alpha-Trehalose + Glucose monomycolate (R13280, EC 2.3.1.-). Catalysed by diacylglycerol O-acyltransferase / trehalose O-mycolyltransferase / mycolyltransferase Ag85: LTV02_23540, LTV02_27470, LTV02_30795, LTV02_30805, LTV02_30810, LTV02_30830, LTV02_30835, LTV02_30840, LTV02_32165, LTV02_33595.

Pyrimidine degradation, uracil => beta-alanine, thymine => 3-aminoisobutanoate (module M00046, partly present):
1. Uracil <=> 5,6-Dihydrouracil. Reaction R00978 or R00977. No gene is listed for this step.
2. 5,6-Dihydrouracil <=> 3-Ureidopropionate. 5,6-Dihydrouracil + H2O <=> 3-Ureidopropionate (R02269, EC 3.5.2.2). Catalysed by dihydropyrimidinase: hydA (LTV02_13635).
3. 3-Ureidopropionate <=> beta-Alanine. 3-Ureidopropionate + H2O <=> beta-Alanine + CO2 + Ammonia (R00905, EC 3.5.1.6). Catalysed by beta-ureidopropionase: LTV02_13640; beta-ureidopropionase / N-carbamoyl-L-amino-acid hydrolase: LTV02_30990.
4. New starting compound: Thymine <=> (R)-5,6-Dihydrothymine. Reaction R01415 or R11026. No gene is listed for this step.
5. (R)-5,6-Dihydrothymine <=> (R)-3-Ureidoisobutyrate. (R)-5,6-Dihydrothymine + H2O <=> (R)-3-Ureidoisobutyrate (R03055, EC 3.5.2.2). Catalysed by dihydropyrimidinase: hydA.
6. (R)-3-Ureidoisobutyrate <=> (R)-3-Amino-2-methylpropanoate. (R)-3-Ureidoisobutyrate + H2O <=> (R)-3-Amino-2-methylpropanoate + CO2 + Ammonia (R04666, EC 3.5.1.6). Catalysed by beta-ureidopropionase: LTV02_13640; beta-ureidopropionase / N-carbamoyl-L-amino-acid hydrolase: LTV02_30990.

Tyrosine degradation, tyrosine => homogentisate (module M00044, partly present):
1. L-Tyrosine <=> 3-(4-Hydroxyphenyl)pyruvate. L-Tyrosine + 2-Oxoglutarate <=> 3-(4-Hydroxyphenyl)pyruvate + L-Glutamate (R00734, EC 2.6.1.1, 2.6.1.9). Catalysed by aspartate aminotransferase: LTV02_36710; histidinol-phosphate aminotransferase: LTV02_17080, cobC, hisC, LTV02_32545, LTV02_35040.
2. 3-(4-Hydroxyphenyl)pyruvate <=> Homogentisate. 3-(4-Hydroxyphenyl)pyruvate + Oxygen <=> Homogentisate + CO2 (R02521, EC 1.13.11.27). Catalysed by 4-hydroxyphenylpyruvate dioxygenase: hppD (LTV02_24005).
3. Homogentisate <=> 4-Maleylacetoacetate. Homogentisate + Oxygen <=> 4-Maleylacetoacetate (R02519, EC 1.13.11.5). Catalysed by homogentisate 1,2-dioxygenase: LTV02_33625.
4. 4-Maleylacetoacetate <=> 4-Fumarylacetoacetate. Reaction R03181. No gene is listed for this step.
5. 4-Fumarylacetoacetate <=> Acetoacetate + Fumarate. Acetoacetate + Fumarate <=> 4-Fumarylacetoacetate + H2O (R01364, EC 3.7.1.2). Catalysed by fumarylacetoacetase: fahA (LTV02_33620).

Trehalose biosynthesis, D-glucose-1P => trehalose (module M00565, partly present):
1. D-Glucose 1-phosphate <=> ADP-glucose. Reaction R00948 (glgC), as in step 3 of module M00854.
2. ADP-glucose <=> Amylose. Reaction R02421. No gene is listed for this step.
3. Amylose <=> Starch. Reaction R02110 (glgB, LTV02_00205), as in step 5 of module M00854.
4. Starch <=> Maltodextrin. Starch + n H2O <=> (n+1) Maltodextrin (R11261, EC 3.2.1.68). Catalysed by isoamylase: glgX (LTV02_34870).
5. Maltodextrin <=> 1-alpha-D-[(1->4)-alpha-D-Glucosyl](n-1)-alpha-D-glucopyranoside (R01824, EC 5.4.99.15). Catalysed by (1->4)-alpha-D-glucan 1-alpha-D-glucosylmutase: treY (LTV02_34865).
6. 1-alpha-D-[(1->4)-alpha-D-Glucosyl](n-1)-alpha-D-glucopyranoside <=> alpha,alpha-Trehalose. Reaction R11256. No gene is listed for this step.
